Folate biosynthesis in [Clostridium] sp. CAG:354 28 25 (metagenomic species pangenome msp_0222)
Subsystem of Gut microbiome atlas model msp_0222, a genome-scale metabolic model of [Clostridium] sp. CAG:354 28 25 (metagenomic species pangenome msp_0222). It holds 4 reactions.
The model file names no subsystems; reactions are grouped by the subsystem or pathway that their identifiers have in BiGG, VMH, KEGG or MetaCyc, so a group may be only a fragment of its pathway.

- L-Glutamine + Chorismate -> L-Glutamate + ADC in the cytosol. chorismate:L-glutamine aminotransferase (EC 2.6.1.85), no gene assigned.
- ATP + L-Glutamate + Tetrahydrofolate -> ADP + Phosphate + H+ + THF-L-glutamate in the cytosol. Tetrahydrofolate:L-glutamate gamma-ligase (ADP-forming) (EC 6.3.2.17), no gene assigned.
- ATP + L-Glutamate + Dihydropteroate -> ADP + Phosphate + H+ + Dihydrofolate in the cytosol. 7,8-dihydropteroate:L-glutamate ligase (ADP-forming) (EC 6.3.2.12, 6.3.2.17), no gene assigned.
- 7,8-Dihydroneopterin 3'-triphosphate <-> H+ + Triphosphate + 6-Pyruvoyltetrahydropterin in the cytosol. 2-Amino-4-hydroxy-6-(erythro-1,2,3-trihydroxypropyl) (EC 4.2.3.12), no gene assigned.